Glutamate metabolism in Escherichia coli P0301867 13
Subsystem of AGORA2 Escherichia coli P0301867 13, a genome-scale metabolic model of Escherichia coli P0301867 13, version 2.01. It holds 11 reactions and 20 genes.

reaction | equation | compartment | EC | gene rule | PMID
GLUR: glutamate racemase | D-Glutamate ⇌ L-glutamate | cytosol | 5.1.1.3 | 1125642.3.4553.peg or 1125642.3.5117.peg | -
ABTAr: 4-aminobutyrate transaminase | 4-Aminobutanoate + 2-Oxoglutarate ⇌ L-glutamate + Succinic semialdehyde | cytosol | 2.6.1.19 | ECP030186713_RS07890 or ECP030186713_RS14865 | -
ALATA_L: L-Alanine Transaminase | 2-Oxoglutarate + L-alanine ⇌ L-glutamate + Pyruvate | cytosol | 2.6.1.2 | 1125642.3.2592.peg | -
GLNS: Glutamine Synthetase | ATP + L-glutamate + Ammonium → ADP + L-glutamine + H+ + phosphate | cytosol | 6.3.1.2 | 1125642.3.4401_18.peg | -
GLUN: glutaminase | L-glutamine + H2O → L-glutamate + Ammonium | cytosol | 1.4.1.13, 1.4.7.1, 3.5.1.2, 3.5.1.38, 4.3.3.6, 6.3.4.2, 6.3.5.2, 6.3.5.4, 6.3.5.5 | 1125642.3.1740.peg or 1125642.3.619.peg | -
GLUDC: Glutamate Decarboxylase | L-glutamate + H+ → 4-Aminobutanoate + CO2 | cytosol | 4.1.1.15 | ECP030186713_RS08690 or ECP030186713_RS20125 | -
GLUDy: glutamate dehydrogenase (NADP) | L-glutamate + H2O + NADP+ ⇌ 2-Oxoglutarate + H+ + NADPH + Ammonium | cytosol | 1.4.1.4 | 1125642.3.2016_8.peg | -
GLUOX: L-Glutamate:NADP+ oxidoreductase (transaminating) | 2 L-glutamate + NADP+ ⇌ 2-Oxoglutarate + L-glutamine + H+ + NADPH | cytosol | 1.4.1.13 | (ECP030186713_RS18505 or ECP030186713_RS14690) and (ECP030186713_RS24705 or ECP030186713_RS18500) | -
GLUSx: glutamate synthase (NADH2) | 2-Oxoglutarate + L-glutamine + H+ + NADH → 2 L-glutamate + NAD+ | cytosol | 1.4.1.13 | 1125642.3.2750_2.peg or 1125642.3.3184_2.peg or 1125642.3.3666_1.peg or 1125642.3.3667_2.peg | -
P5CD: 1-pyrroline-5-carboxylate dehydrogenase | 1-Pyrroline-5-carboxylate + 2 H2O + NAD+ → L-glutamate + H+ + NADH | cytosol | 1.5.1.12 | ECP030186713_RS06275 | -
PUTA3: 1-pyrroline-5-carboxylate dehydrogenase | L-Glutamate 5-semialdehyde + H2O + NAD+ → L-glutamate + 2 H+ + NADH | cytosol | 1.5.1.12 | ECP030186713_RS06275 | -

Genes: ECP030186713_RS07890, ECP030186713_RS14865, 1125642.3.2592.peg, 1125642.3.4401_18.peg, ECP030186713_RS08690, ECP030186713_RS20125, 1125642.3.2016_8.peg, 1125642.3.1740.peg, 1125642.3.619.peg, ECP030186713_RS18505, ECP030186713_RS14690, ECP030186713_RS24705, ECP030186713_RS18500, 1125642.3.4553.peg, 1125642.3.5117.peg, 1125642.3.2750_2.peg, 1125642.3.3184_2.peg, 1125642.3.3666_1.peg, 1125642.3.3667_2.peg, ECP030186713_RS06275